# Inositol phosphate metabolism - Bacillus cereus ATCC 14579
KEGG pathway bce00562
Organism: Bacillus cereus ATCC 14579 (Prokaryotes > Bacteria > Bacilli > Bacillus)
Projected from a reference pathway through KEGG orthologs, so not all of it need apply to this organism.
Class: Metabolism > Carbohydrate metabolism

Reactions
  1D-myo-Inositol 3-phosphate => myo-Inositol. 1D-myo-Inositol 3-phosphate + H2O <=> myo-Inositol + Orthophosphate (R01187, EC 3.1.3.25). Catalysed by myo-inositol-1(or 4)-monophosphatase: BC3958.
  1-Phosphatidyl-D-myo-inositol => Inositol 1-phosphate. 1-Phosphatidyl-D-myo-inositol + H2O <=> Inositol 1-phosphate + 1,2-Diacyl-sn-glycerol (R03332, EC 3.1.4.3). Catalysed by phospholipase C: BC0670.
  Inositol 1-phosphate => myo-Inositol. Inositol 1-phosphate + H2O <=> myo-Inositol + Orthophosphate (R01185, EC 3.1.3.25). Catalysed by myo-inositol-1(or 4)-monophosphatase: BC3958.
  myo-Inositol 4-phosphate => myo-Inositol. myo-Inositol 4-phosphate + H2O <=> myo-Inositol + Orthophosphate (R01186, EC 3.1.3.25). Catalysed by myo-inositol-1(or 4)-monophosphatase: BC3958.
  D-Glucose 6-phosphate <=> 1D-myo-Inositol 3-phosphate (R07324, EC 5.5.1.4). Catalysed by myo-inositol-1-phosphate synthase: BC2648.
